One subsystem of Achromobacter xylosoxidans GCA_027529805.1 (cristalzucsd/Achromobacter_xylosoxidans), a genome-scale metabolic model of Achromobacter xylosoxidans: 18 reactions and 31 genes.
The model file names no subsystems; reactions are grouped by the subsystem or pathway that their identifiers have in BiGG, VMH, KEGG or MetaCyc, so a group may be only a fragment of its pathway.

1. L-threonine dehydrogenase, EC 1.1.1.103
   L-Threonine + NAD+ => H+ + L-2-Amino-3-oxobutanoate + NADH  (cytoplasm)
   Genes: G_MCZ8441576__46__1 [MCZ8441576.1]
   Rhea 13161, 13164; KEGG R01465; MetaNetX MNXR103402

2. Glycine C-acetyltransferase, EC 2.3.1.29, 2.3.1.37
   Acetyl-CoA + Glycine <=> L-2-Amino-3-oxobutanoate + CoA  (cytoplasm)
   Genes: G_MCZ8441093__46__1 [MCZ8441093.1]
   Rhea 20736, 20737; KEGG R00371; MetaNetX MNXR100313

3. (S)-alpha-hydroxyglutarate dehydrogenase, EC 1.1.1.272, 1.1.1.399
   NAD+ + (S)-2-Hydroxyglutarate <=> 2-Oxoglutarate + H+ + NADH  (cytoplasm)
   Genes: G_MCZ8440776__46__1 [MCZ8440776.1]
   MetaNetX MNXR95630

4. (R)-alpha-hydroxyglutarate dehydrogenase
   NAD+ + (R)-2-Hydroxyglutarate <=> 2-Oxoglutarate + H+ + NADH  (cytoplasm)
   Genes: G_MCZ8440776__46__1 [MCZ8440776.1]

5. Phospho-L-serine phosphatase (periplasmic), EC 3.1.3.3
   H2O + O-Phospho-L-serine => L-Serine + Phosphate  (periplasm)
   Genes: G_MCZ8436606__46__1 [MCZ8436606.1] or G_MCZ8440149__46__1 [MCZ8440149.1] or G_MCZ8441999__46__1 [MCZ8441999.1]
   Rhea 21208, 21211; KEGG R00582; MetaNetX MNXR103260

6. N-methyltryptophan oxidase, EC 1.5.3.2
   O2 + N-Methyltryptophan + H2O => Formaldehyde + L-Tryptophan + Hydrogen peroxide  (cytoplasm)
   Genes: G_MCZ8439555__46__1 [MCZ8439555.1] or G_MCZ8439571__46__1 [MCZ8439571.1] or G_MCZ8440870__46__1 [MCZ8440870.1] or G_MCZ8441663__46__1 [MCZ8441663.1]
   Rhea 28009, 28008; MetaNetX MNXR101761

7. Phosphoglycerate dehydrogenase, EC 1.1.1.95
   3-Phospho-D-glycerate + NAD+ => H+ + NADH + 3-Phosphohydroxypyruvate  (cytoplasm)
   Genes: G_MCZ8439569__46__1 [MCZ8439569.1] or G_MCZ8438357__46__1 [MCZ8438357.1] or G_MCZ8441208__46__1 [MCZ8441208.1] or G_MCZ8440776__46__1 [MCZ8440776.1] or G_MCZ8440534__46__1 [MCZ8440534.1] or G_MCZ8438970__46__1 [MCZ8438970.1] or G_MCZ8440204__46__1 [MCZ8440204.1] or G_MCZ8437228__46__1 [MCZ8437228.1] or G_MCZ8437443__46__1 [MCZ8437443.1] or G_MCZ8437502__46__1 [MCZ8437502.1]
   Rhea 12644, 12643; KEGG R01513; MetaNetX MNXR102527

8. Phosphoserine transaminase, EC 2.6.1.52
   L-Glutamate + 3-Phosphohydroxypyruvate => 2-Oxoglutarate + O-Phospho-L-serine  (cytoplasm)
   Genes: G_MCZ8439783__46__1 [MCZ8439783.1]
   Rhea 14331, 14329; KEGG R04173; MetaNetX MNXR103225

9. Phosphoserine phosphatase (L-serine), EC 3.1.3.3
   O-Phospho-L-serine + H2O => L-Serine + Phosphate  (cytoplasm)
   Genes: G_MCZ8436606__46__1 [MCZ8436606.1] or G_MCZ8440149__46__1 [MCZ8440149.1] or G_MCZ8441999__46__1 [MCZ8441999.1]
   Rhea 21208, 21211; KEGG R00582; MetaNetX MNXR103260

10. L-serine deaminase, EC 4.3.1.15, 4.3.1.19, 4.3.1.17
   L-Serine => Ammonium + Pyruvate  (cytoplasm)
   Genes: G_MCZ8436831__46__1 [MCZ8436831.1] or G_MCZ8440880__46__1 [MCZ8440880.1]
   Rhea 19170, 19169; KEGG R00220, R00223; MetaNetX MNXR104339

11. Glycine hydroxymethyltransferase, reversible, EC 2.1.2.1
   L-Serine + 5,6,7,8-Tetrahydrofolate <=> 5,10-Methylenetetrahydrofolate + H2O + Glycine  (cytoplasm)
   Genes: G_MCZ8440448__46__1 [MCZ8440448.1] or G_MCZ8440448__46__1 [MCZ8440448.1]
   Rhea 15481, 15483; KEGG R00945; MetaNetX MNXR100142

12. 4-hydroxy-L-threonine aldolase
   4-Hydroxy-L-threonine <=> Glycine + Glycolaldehyde  (cytoplasm)
   Genes: G_MCZ8440050__46__1 [MCZ8440050.1]

13. L-serine dehydrogenase, EC 1.1.1.276
   L-Serine + NADP+ <=> H+ + 2-Aminomalonate semialdehyde + NADPH  (cytoplasm)
   Genes: G_MCZ8442203__46__1 [MCZ8442203.1]
   Rhea 21596, 21599; KEGG R06126; MetaNetX MNXR101242

14. D-serine dehydrogenase
   NADP+ + D-Serine <=> H+ + 2-Aminomalonate semialdehyde + NADPH  (cytoplasm)
   Genes: G_MCZ8441264__46__1 [MCZ8441264.1]
   Rhea 30107, 30109; MetaNetX MNXR97797

15. D-serine deaminase, EC 4.3.1.18
   D-Serine => Ammonium + Pyruvate  (cytoplasm)
   Genes: G_MCZ8436797__46__1 [MCZ8436797.1]
   Rhea 13980, 13979; KEGG R00221; MetaNetX MNXR104338

16. S-2-hydroxyglutarate oxidase
   O2 + (S)-2-Hydroxyglutarate => 2-Oxoglutarate + Hydrogen peroxide  (cytoplasm)
   Genes: G_MCZ8436635__46__1 [MCZ8436635.1]

17. Sarcosine oxidase, EC 1.5.3.1
   O2 + H2O + Sarcosine => Formaldehyde + Glycine + Hydrogen peroxide  (cytoplasm)
   Genes: G_MCZ8439556__46__1 [MCZ8439556.1] or G_MCZ8439572__46__1 [MCZ8439572.1]
   Rhea 13315, 13314; KEGG R00610; MetaNetX MNXR104272

18. Glycerate kinase, EC 2.7.1.31, 2.7.1.165
   ATP + (R)-Glycerate => D-Glycerate 2-phosphate + H+ + ADP  (cytoplasm)
   Genes: G_MCZ8436570__46__1 [MCZ8436570.1]
   Rhea 27380, 27378; KEGG R08572; MetaNetX MNXR100329

Subsystem: Glycine and Serine Metabolism